CP015225 (sDiegoMart/coralme): Fatty acid activation
Organism: an organism or community that the file does not name
3 reactions and 4 genes.
The model file names no subsystems; reactions are grouped by the subsystem or pathway that their identifiers have in BiGG, VMH, KEGG or MetaCyc, so a group may be only a fragment of its pathway.

1. Fatty acid  CoA ligase  hexadecanoate, EC 6.2.1.3, 6.2.1.-
   ATP + CoA + Hexadecanoate (n-C16:0) -> AMP + Diphosphate + Palmitoyl-CoA (n-C16:0CoA)  (cytosol)
   Genes: G_PA14_21370 or G_PA14_21340 or G_PA14_31470 or G_PA14_13110

2. Fatty acid  CoA ligase  hexadecenoate, EC 6.2.1.-, 6.2.1.3
   ATP + CoA + Hexadecenoate (n-C16:1) -> AMP + Diphosphate + Hexadecenoyl-CoA (n-C16:1CoA)  (cytosol)
   Genes: G_PA14_21370 or G_PA14_21340 or G_PA14_31470 or G_PA14_13110

3. Fatty acid  CoA ligase  octadecenoate, EC 6.2.1.-, 6.2.1.3
   ATP + CoA + Octadecenoate (n-C18:1) -> AMP + Diphosphate + Octadecenoyl-CoA (n-C18:1CoA)  (cytosol)
   Genes: G_PA14_21370 or G_PA14_21340 or G_PA14_31470 or G_PA14_13110

Genes: G_PA14_21370, G_PA14_21340, G_PA14_31470, G_PA14_13110